One subsystem of 262 (emmaatlls/git_repository_emma), a genome-scale metabolic model of an organism or community that the file does not name: 117 reactions and 53 genes.
The model file names no subsystems; reactions are grouped by the subsystem or pathway that their identifiers have in BiGG, VMH, KEGG or MetaCyc, so a group may be only a fragment of its pathway.

reaction | equation | compartment | EC | gene rule | PMID
N-Acetyl-D-glucosamine transport via PEP:Pyr PTS | N-Acetyl-D-glucosamine [extracellular space] + Phosphoenolpyruvate [cytosol] -> N-Acetyl-D-glucosamine 6-phosphate [cytosol] + Pyruvate [cytosol] | several | - | HEJEAJ_00539 or (HEJEAJ_00539 and HEJEAJ_00540) | -
Galactose transport via PTS | D-Galactose [extracellular space] + Phosphoenolpyruvate [cytosol] <-> D-Galactose 6-phosphate [cytosol] + Pyruvate [cytosol] | several | - | HEJEAJ_00539 and HEJEAJ_00540 | -
Adenosine transport in via proton symport | Adenosine [extracellular space] + H+ [extracellular space] -> Adenosine [cytosol] + H+ [cytosol] | several | - | HEJEAJ_00444 | -
Dipeptide transport via ABC system ala-gln | Ala-Gln [extracellular space] + ATP [cytosol] + H2O [cytosol] -> ADP [cytosol] + Ala-Gln [cytosol] + H+ [cytosol] + Phosphate [cytosol] | several | - | HEJEAJ_00285 | -
Dipeptide transport via ABC system ala-gly | L-alanylglycine [extracellular space] + ATP [cytosol] + H2O [cytosol] -> ADP [cytosol] + L-alanylglycine [cytosol] + H+ [cytosol] + Phosphate [cytosol] | several | - | HEJEAJ_00285 | -
Dipeptide transport via ABC system ala-his | Ala-His [extracellular space] + ATP [cytosol] + H2O [cytosol] -> ADP [cytosol] + Ala-His [cytosol] + H+ [cytosol] + Phosphate [cytosol] | several | - | HEJEAJ_00285 | -
Dipeptide transport via ABC system ala-leu | Ala-Leu [extracellular space] + ATP [cytosol] + H2O [cytosol] -> ADP [cytosol] + Ala-Leu [cytosol] + H+ [cytosol] + Phosphate [cytosol] | several | - | HEJEAJ_00285 | -
Dipeptide transport via ABC system ala-thr | Ala-L-Thr-L [extracellular space] + ATP [cytosol] + H2O [cytosol] -> ADP [cytosol] + Ala-L-Thr-L [cytosol] + H+ [cytosol] + Phosphate [cytosol] | several | - | HEJEAJ_00285 | -
L-alanine transport via ABC system | L-Alanine [extracellular space] + ATP [cytosol] + H2O [cytosol] -> ADP [cytosol] + L-Alanine [cytosol] + H+ [cytosol] + Phosphate [cytosol] | several | - | HEJEAJ_03118 | -
Arbutin transport via PEPPyr PTS | Arbutin [extracellular space] + Phosphoenolpyruvate [cytosol] -> Arbutin 6-phosphate [cytosol] + Pyruvate [cytosol] | several | - | HEJEAJ_00539 or (HEJEAJ_00539 and HEJEAJ_00540) | -
L-arabinose transport via proton symport | L-Arabinose [extracellular space] + H+ [extracellular space] -> L-Arabinose [cytosol] + H+ [cytosol] | several | - | HEJEAJ_00431 | -
L-aspartate transport via ABC system | L-Aspartate [extracellular space] + ATP [cytosol] + H2O [cytosol] -> ADP [cytosol] + L-Aspartate [cytosol] + H+ [cytosol] + Phosphate [cytosol] | several | 3.6.3.21 | HEJEAJ_03118 | -
L aspartate reversible transport via proton symport | L-Aspartate [extracellular space] + H+ [extracellular space] -> L-Aspartate [cytosol] + H+ [cytosol] | several | - | HEJEAJ_02658 | -
Cytochrome c peroxidase | 2 Ferrocytochrome c C42H53FeN8O6S2 [cytosol] + Hydrogen peroxide [periplasm] -> 2 Ferricytochrome c C42H52FeN8O6S2 [cytosol] + 2 H2O [periplasm] | several | - | HEJEAJ_03093 | -
Cadminum transport out via antiport | Cadmium [cytosol] + H+ [extracellular space] + Potassium [extracellular space] -> Cadmium [extracellular space] + H+ [cytosol] + Potassium [cytosol] | several | - | HEJEAJ_00780 | -
L-cysteine transport via ABC system | ATP [cytosol] + L-Cysteine [extracellular space] + H2O [cytosol] -> ADP [cytosol] + L-Cysteine [cytosol] + H+ [cytosol] + Phosphate [cytosol] | several | 3.6.3.21 | HEJEAJ_03118 | -
Cytidine transport in via proton symport | Cytidine [extracellular space] + H+ [extracellular space] -> Cytidine [cytosol] + H+ [cytosol] | several | - | HEJEAJ_00444 | -
D-alanine transport via proton symport | D-Alanine [extracellular space] + H+ [extracellular space] -> D-Alanine [cytosol] + H+ [cytosol] | several | - | HEJEAJ_02619 | -
Dextrin transport in via proton symport | Dextrin [extracellular space] + H+ [extracellular space] -> Dextrin [cytosol] + H+ [cytosol] | several | - | - | -
Dipeptide transport via ABC system  ala asp | Ala L asp L [extracellular space] + ATP [cytosol] + H2O [cytosol] -> ADP [cytosol] + Ala L asp L [cytosol] + H+ [cytosol] + Phosphate [cytosol] | several | - | HEJEAJ_00285 | -
Dipeptide transport via ABC system  gly glu | ATP [cytosol] + Gly glu L [extracellular space] + H2O [cytosol] -> ADP [cytosol] + Gly glu L [cytosol] + H+ [cytosol] + Phosphate [cytosol] | several | - | HEJEAJ_00285 | -
Dipeptide transport via ABC system  met ala | ATP [cytosol] + H2O [cytosol] + Met L ala L C8H16N2O3S [extracellular space] -> ADP [cytosol] + H+ [cytosol] + Met L ala L C8H16N2O3S [cytosol] + Phosphate [cytosol] | several | - | HEJEAJ_00285 | -
Dipeptide transport via ABC system  gly asp | ATP [cytosol] + Gly asp L [extracellular space] + H2O [cytosol] -> ADP [cytosol] + Gly asp L [cytosol] + H+ [cytosol] + Phosphate [cytosol] | several | - | HEJEAJ_00285 | -
Dipeptide transport via ABC system  gly pro L | ATP [cytosol] + Gly pro L C7H12N2O3 [extracellular space] + H2O [cytosol] -> ADP [cytosol] + Gly pro L C7H12N2O3 [cytosol] + H+ [cytosol] + Phosphate [cytosol] | several | - | HEJEAJ_00285 | -
Dipeptide transport via ABC system  cgly | ATP [cytosol] + Cys Gly [extracellular space] + H2O [cytosol] -> ADP [cytosol] + Cys Gly [cytosol] + H+ [cytosol] + Phosphate [cytosol] | several | - | HEJEAJ_00285 | -
Dipeptide transport via ABC system  ala glu | Ala L glu L [extracellular space] + ATP [cytosol] + H2O [cytosol] -> ADP [cytosol] + Ala L glu L [cytosol] + H+ [cytosol] + Phosphate [cytosol] | several | - | HEJEAJ_00285 | -
Dipeptide transport via ABC system  gly asn | ATP [cytosol] + Gly asn L [extracellular space] + H2O [cytosol] -> ADP [cytosol] + Gly asn L [cytosol] + H+ [cytosol] + Phosphate [cytosol] | several | - | HEJEAJ_00285 | -
Iron (II) transport via ABC system | ATP [cytosol] + Fe2+ [extracellular space] + H2O [cytosol] -> ADP [cytosol] + Fe2+ [cytosol] + H+ [cytosol] + Phosphate [cytosol] | several | - | HEJEAJ_01183 or (HEJEAJ_01182 and HEJEAJ_01183) | -
Iron (III) transport via ABC system | ATP [cytosol] + Iron (Fe3+) [extracellular space] + H2O [cytosol] -> ADP [cytosol] + Iron (Fe3+) [cytosol] + H+ [cytosol] + Phosphate [cytosol] | several | 3.6.3.30 | HEJEAJ_00520 | -
D-fructose transport via PEP:Pyr PTS | D-Fructose [extracellular space] + Phosphoenolpyruvate [cytosol] -> D-Fructose 1-phosphate [cytosol] + Pyruvate [cytosol] | several | - | HEJEAJ_00539 or HEJEAJ_00541 or (HEJEAJ_00539 and HEJEAJ_00540) | -
D-fructose transport in via proton symport (periplasm) | D-Fructose [periplasm] + H+ [periplasm] -> D-Fructose [cytosol] + H+ [cytosol] | several | - | HEJEAJ_01437 | -
Fumarate reversible transport via symport | Fumarate [extracellular space] + H+ [extracellular space] -> Fumarate [cytosol] + H+ [cytosol] | several | - | HEJEAJ_02106 | -
D-galactonate transport via proton symport, reversible | D-Galactonate [extracellular space] + H+ [extracellular space] -> D-Galactonate [cytosol] + H+ [cytosol] | several | - | - | -
Galactitol transport via PEP:Pyr PTS | Galactitol [extracellular space] + Phosphoenolpyruvate [cytosol] -> Galactitol 1-phosphate [cytosol] + Pyruvate [cytosol] | several | - | HEJEAJ_00539 and HEJEAJ_00540 | -
D galactose transport in via proton symport | D-Galactose [extracellular space] + H+ [extracellular space] -> D-Galactose [cytosol] + H+ [cytosol] | several | - | HEJEAJ_00104 | -
D-glucosamine transport via PEP:Pyr PTS | D-Glucosamine [extracellular space] + Phosphoenolpyruvate [cytosol] -> D-Glucosamine 6-phosphate [cytosol] + Pyruvate [cytosol] | several | - | HEJEAJ_00539 or (HEJEAJ_00539 and HEJEAJ_00540) | -
D-glucose transport via ABC system | ATP [cytosol] + D-Glucose [extracellular space] + H2O [cytosol] -> ADP [cytosol] + D-Glucose [cytosol] + H+ [cytosol] + Phosphate [cytosol] | several | 3.6.3.17 | HEJEAJ_01723 or (HEJEAJ_01729 and HEJEAJ_01730) | -
D-glucose transport via PEP:Pyr PTS | D-Glucose [extracellular space] + Phosphoenolpyruvate [cytosol] -> D-Glucose 6-phosphate [cytosol] + Pyruvate [cytosol] | several | - | HEJEAJ_00539 or (HEJEAJ_00539 and HEJEAJ_00540) | -
L-glutamine transport via ABC system | ATP [cytosol] + L-Glutamine [extracellular space] + H2O [cytosol] -> ADP [cytosol] + L-Glutamine [cytosol] + H+ [cytosol] + Phosphate [cytosol] | several | 3.6.3.21 | HEJEAJ_00434 or HEJEAJ_03118 | -
Glucan transport via ATP transporter | ATP [cytosol] + Beta-1,3/1,4-glucan (Barley, n=6, Glc beta1->3,4 Glc) [extracellular space] + H2O [cytosol] -> ADP [cytosol] + Beta-1,3/1,4-glucan (Barley, n=6, Glc beta1->3,4 Glc) [cytosol] + H+ [cytosol] + Phosphate [cytosol] | several | - | - | -
Glucan transport via ATP transporter | ATP [cytosol] + Beta-1,3/1,4-glucan (Barley, n=4, Glc beta1->3,4 Glc) [extracellular space] + H2O [cytosol] -> ADP [cytosol] + Beta-1,3/1,4-glucan (Barley, n=4, Glc beta1->3,4 Glc) [cytosol] + H+ [cytosol] + Phosphate [cytosol] | several | - | - | -
L-glutamate transport via ABC system | ATP [cytosol] + L-Glutamate [extracellular space] + H2O [cytosol] -> ADP [cytosol] + L-Glutamate [cytosol] + H+ [cytosol] + Phosphate [cytosol] | several | 3.6.3.21 | HEJEAJ_03118 | -
L glutamate transport via proton symport  reversible | L-Glutamate [extracellular space] + H+ [extracellular space] -> L-Glutamate [cytosol] + H+ [cytosol] | several | - | HEJEAJ_02106 or HEJEAJ_02658 | -
Na+/glutamate symport | L-Glutamate [extracellular space] + Sodium [extracellular space] -> L-Glutamate [cytosol] + Sodium [cytosol] | several | - | HEJEAJ_02106 or HEJEAJ_02658 | -
Sn-Glycerol 3-phosphate transport via ABC system | ATP [cytosol] + Glycerol 3-phosphate [extracellular space] + H2O [cytosol] -> ADP [cytosol] + Glycerol 3-phosphate [cytosol] + H+ [cytosol] + Phosphate [cytosol] | several | 3.6.3.20 | HEJEAJ_01731 | -
Gly-Cys ABC transporters | ATP [cytosol] + Gly-Cys [extracellular space] + H2O [cytosol] -> ADP [cytosol] + Gly-Cys [cytosol] + Phosphate [cytosol] | several | - | HEJEAJ_00285 | -
Dipeptide transport via ABC system gly-gln | ATP [cytosol] + Gly-Gln [extracellular space] + H2O [cytosol] -> ADP [cytosol] + Gly-Gln [cytosol] + H+ [cytosol] + Phosphate [cytosol] | several | - | HEJEAJ_00285 | -
Tripeptide transport | ATP [cytosol] + Glycine-glycine-glutamine tripeptide [extracellular space] + H2O [cytosol] -> ADP [cytosol] + Glycine-glycine-glutamine tripeptide [cytosol] + H+ [cytosol] + Phosphate [cytosol] | several | - | HEJEAJ_00285 | -
Gly-Leu ABC transporters | ATP [cytosol] + Gly-Leu [extracellular space] + H2O [cytosol] -> ADP [cytosol] + Gly-Leu [cytosol] + Phosphate [cytosol] | several | - | HEJEAJ_00285 | -
Dipeptide transport via ABC system gly-met | ATP [cytosol] + Gly-Met [extracellular space] + H2O [cytosol] -> ADP [cytosol] + Gly-Met [cytosol] + H+ [cytosol] + Phosphate [cytosol] | several | - | HEJEAJ_00285 | -
Gly-Phe ABC transporters | ATP [cytosol] + Gly-Phe [extracellular space] + H2O [cytosol] -> ADP [cytosol] + Gly-Phe [cytosol] + Phosphate [cytosol] | several | - | HEJEAJ_00285 | -
Gly-Try ABC transporters | ATP [cytosol] + Gly-Tyr [extracellular space] + H2O [cytosol] -> ADP [cytosol] + Gly-Tyr [cytosol] + Phosphate [cytosol] | several | - | HEJEAJ_00285 | -
Glutathione transport | ATP [cytosol] + Reduced glutathione [extracellular space] + H2O [cytosol] -> ADP [cytosol] + Reduced glutathione [cytosol] + H+ [cytosol] + Phosphate [cytosol] | several | - | HEJEAJ_03118 | -
H2s transport (diffusion) | Hydrogen sulfide [cytosol] <-> Hydrogen sulfide [extracellular space] | several | - | none (spontaneous) | -
Heme transport via ABC system | ATP [cytosol] + H2O [cytosol] + Protoheme [extracellular space] -> ADP [cytosol] + H+ [cytosol] + Protoheme [cytosol] + Phosphate [cytosol] | several | 3.6.3.41 | HEJEAJ_01826 | -
L-histidine transport via ABC system | ATP [cytosol] + H2O [cytosol] + L-Histidine [extracellular space] -> ADP [cytosol] + H+ [cytosol] + L-Histidine [cytosol] + Phosphate [cytosol] | several | 3.6.3.21 | HEJEAJ_03118 | -
L-isoleucine transport via ABC system | ATP [cytosol] + H2O [cytosol] + L-Isoleucine [extracellular space] -> ADP [cytosol] + H+ [cytosol] + L-Isoleucine [cytosol] + Phosphate [cytosol] | several | - | HEJEAJ_03118 | -
Potassium ABC transporter | ATP [cytosol] + H2O [cytosol] + Potassium [extracellular space] -> ADP [cytosol] + H+ [cytosol] + Potassium [cytosol] + Phosphate [cytosol] | several | 3.6.3.10, 3.6.3.12 | HEJEAJ_00479 or (HEJEAJ_00247 and HEJEAJ_00248) or (HEJEAJ_00248 and HEJEAJ_00249) | -
Lactose transport via ABC system (import) | ATP [cytosol] + H2O [cytosol] + Lactose [extracellular space] -> ADP [cytosol] + H+ [cytosol] + Lactose [cytosol] + Phosphate [cytosol] | several | - | HEJEAJ_01729 and HEJEAJ_01730 | -
L-leucine transport via ABC system | ATP [cytosol] + H2O [cytosol] + L-Leucine [extracellular space] -> ADP [cytosol] + H+ [cytosol] + L-Leucine [cytosol] + Phosphate [cytosol] | several | - | HEJEAJ_03118 | -
L leucine reversible transport via proton symport | H+ [extracellular space] + L-Leucine [extracellular space] -> H+ [cytosol] + L-Leucine [cytosol] | several | - | HEJEAJ_03396 | -
Laminoribiose transport via ABC-transporter | ATP [cytosol] + H2O [cytosol] + Laminaribiose [extracellular space] -> ADP [cytosol] + H+ [cytosol] + Laminaribiose [cytosol] + Phosphate [cytosol] | several | - | - | -
Tripeptide transport | ATP [cytosol] + H2O [cytosol] + Lysine-glutamine-glycine tripeptide [extracellular space] -> ADP [cytosol] + H+ [cytosol] + Lysine-glutamine-glycine tripeptide [cytosol] + Phosphate [cytosol] | several | - | HEJEAJ_00285 | -
MALTHPabc | ATP [cytosol] + H2O [cytosol] + Maltoheptaose [extracellular space] -> ADP [cytosol] + H+ [cytosol] + Maltoheptaose [cytosol] + Phosphate [cytosol] | several | - | HEJEAJ_01723 | -
Maltohexaose transport via ABC system | ATP [cytosol] + H2O [cytosol] + Maltohexaose [extracellular space] -> ADP [cytosol] + H+ [cytosol] + Maltohexaose [cytosol] + Phosphate [cytosol] | several | - | HEJEAJ_01723 | -
Maltotriose transport via ABC system | ATP [cytosol] + H2O [cytosol] + Maltotriose [extracellular space] -> ADP [cytosol] + H+ [cytosol] + Maltotriose [cytosol] + Phosphate [cytosol] | several | 3.6.3 | HEJEAJ_01723 | -
Maltose transport via ABC system | ATP [cytosol] + H2O [cytosol] + Maltose [extracellular space] -> ADP [cytosol] + H+ [cytosol] + Maltose [cytosol] + Phosphate [cytosol] | several | 3.6.3.19 | HEJEAJ_01723 or (HEJEAJ_01729 and HEJEAJ_01730) | -
L malate reversible transport via proton symport | H+ [extracellular space] + L-Malate [extracellular space] -> H+ [cytosol] + L-Malate [cytosol] | several | - | HEJEAJ_02106 | -
Mannotetraose transport via ABC transporter | ATP [cytosol] + H2O [cytosol] + Mannotetraose [extracellular space] -> ADP [cytosol] + H+ [cytosol] + Mannotetraose [cytosol] + Phosphate [cytosol] | several | - | - | -
D-mannose transport via PEP:Pyr PTS | D-Mannose [extracellular space] + Phosphoenolpyruvate [cytosol] -> D-Mannose 6-phosphate [cytosol] + Pyruvate [cytosol] | several | - | HEJEAJ_00539 or HEJEAJ_00541 or (HEJEAJ_00539 and HEJEAJ_00540) | -
L-methionine transport via ABC system | ATP [cytosol] + H2O [cytosol] + L-Methionine [extracellular space] -> ADP [cytosol] + H+ [cytosol] + L-Methionine [cytosol] + Phosphate [cytosol] | several | - | HEJEAJ_03118 | -
Magnesium transport in/out via permease (no H+) | Magnesium [cytosol] <-> Magnesium [extracellular space] | several | - | HEJEAJ_00624 or HEJEAJ_03083 or HEJEAJ_03421 | -
Mannitol transport via PEP:Pyr PTS | D-Mannitol [extracellular space] + Phosphoenolpyruvate [cytosol] -> D-Mannitol 1-phosphate [cytosol] + Pyruvate [cytosol] | several | - | HEJEAJ_00539 or (HEJEAJ_00539 and HEJEAJ_00540) | -
Manganese transport via ABC system | ATP [cytosol] + H2O [cytosol] + Manganese [extracellular space] -> ADP [cytosol] + H+ [cytosol] + Manganese [cytosol] + Phosphate [cytosol] | several | 3.6.3.35 | HEJEAJ_00826 | -
Octadecanoate transport via proton symport | H+ [periplasm] + Octadecanoate (n-C18:0) [periplasm] -> H+ [cytosol] + Octadecanoate (n-C18:0) [cytosol] | several | - | HEJEAJ_03364 | -
Octadecenoate transport via proton symport | H+ [periplasm] + Octadecenoate (n-C18:1) [periplasm] -> H+ [cytosol] + Octadecenoate (n-C18:1) [cytosol] | several | - | HEJEAJ_03364 | -
Phosphate transport via ABC system | ATP [cytosol] + H2O [cytosol] + Phosphate [extracellular space] -> ADP [cytosol] + H+ [cytosol] + 2 Phosphate [cytosol] | several | 3.6.3.27 | HEJEAJ_00811 | -
Phosphate transport in/out via three Na+ symporter | 3 Sodium [extracellular space] + Phosphate [extracellular space] -> 3 Sodium [cytosol] + Phosphate [cytosol] | several | - | HEJEAJ_00756 | -
L-proline transport via ABC system | ATP [cytosol] + H2O [cytosol] + L-Proline [extracellular space] -> ADP [cytosol] + H+ [cytosol] + Phosphate [cytosol] + L-Proline [cytosol] | several | - | HEJEAJ_03118 | -
Putrescine transport via ABC system | ATP [cytosol] + H2O [cytosol] + Putrescine [extracellular space] -> ADP [cytosol] + H+ [cytosol] + Phosphate [cytosol] + Putrescine [cytosol] | several | 3.6.3.31 | HEJEAJ_00434 or HEJEAJ_00634 or HEJEAJ_00915 | -
Agmatine/putrescine antiporter (periplasm) | Agmatine [periplasm] + Putrescine [cytosol] <-> Agmatine [cytosol] + Putrescine [periplasm] | several | - | - | -
D-ribose transport via ABC system | ATP [cytosol] + H2O [cytosol] + D-Ribose [extracellular space] -> ADP [cytosol] + H+ [cytosol] + Phosphate [cytosol] + D-Ribose [cytosol] | several | 3.6.3.17 | HEJEAJ_01723 or HEJEAJ_03553 or (HEJEAJ_01729 and HEJEAJ_01730) | -
Tripeptide transport | ATP [cytosol] + H2O [cytosol] + Serine-glutamine-glycine tripeptide [extracellular space] -> ADP [cytosol] + H+ [cytosol] + Phosphate [cytosol] + Serine-glutamine-glycine tripeptide [cytosol] | several | - | HEJEAJ_00285 | -
SKMt2 | H+ [extracellular space] + Shikimate [extracellular space] -> H+ [cytosol] + Shikimate [cytosol] | several | - | HEJEAJ_00905 | -
Siderophore Mediated Iron Acquisition: Staphyloferrin B transport via ABC | ATP [cytosol] + H2O [cytosol] + Iron bound extracellular staphyloferrin A [extracellular space] -> ADP [cytosol] + Fe2+ [cytosol] + H+ [cytosol] + Phosphate [cytosol] + Staphyloferrin A [cytosol] | several | - | - | -
STFRNAt | Staphyloferrin A [cytosol] -> Staphyloferrin A [extracellular space] | several | - | HEJEAJ_01975 | -
Sucrose ABC transporter (periplasm) | ATP [cytosol] + H2O [cytosol] + Sucrose [periplasm] -> ADP [cytosol] + H+ [cytosol] + Phosphate [cytosol] + Sucrose [cytosol] | several | - | HEJEAJ_01723 | -
Sucrose transport via PEP:Pyr PTS | Phosphoenolpyruvate [cytosol] + Sucrose [extracellular space] -> Pyruvate [cytosol] + Sucrose 6-phosphate [cytosol] | several | - | HEJEAJ_00539 or (HEJEAJ_00539 and HEJEAJ_00540) | -
Sulfate transport via ABC system | ATP [cytosol] + H2O [cytosol] + Sulfate [extracellular space] -> ADP [cytosol] + H+ [cytosol] + Phosphate [cytosol] + Sulfate [cytosol] | several | 3.6.3.25 | HEJEAJ_00634 or HEJEAJ_02232 or (HEJEAJ_02232 and HEJEAJ_02233 and HEJEAJ_02234) | -
Sulfur diffusion | Sulfur [extracellular space] <-> Sulfur [cytosol] | several | - | none (spontaneous) | -
Thymidine transport in via proton symport | H+ [extracellular space] + Thymidine [extracellular space] -> H+ [cytosol] + Thymidine [cytosol] | several | - | HEJEAJ_00444 | -
L threonine reversible transport via proton symport | H+ [extracellular space] + L-Threonine [extracellular space] -> H+ [cytosol] + L-Threonine [cytosol] | several | - | HEJEAJ_00378 | -
Trehalose  transport via ABC system | ATP [cytosol] + H2O [cytosol] + Trehalose [extracellular space] -> ADP [cytosol] + H+ [cytosol] + Phosphate [cytosol] + Trehalose [cytosol] | several | - | HEJEAJ_01723 | -
Trehalose transport via PEP:Pyr PTS | Phosphoenolpyruvate [cytosol] + Trehalose [extracellular space] -> Pyruvate [cytosol] + Alpha,alpha'-Trehalose 6-phosphate [cytosol] | several | 2.7.1.69 | HEJEAJ_00539 or (HEJEAJ_00539 and HEJEAJ_00540) | -
Thiosulfate transport via ABC system | ATP [cytosol] + H2O [cytosol] + Thiosulfate [extracellular space] -> ADP [cytosol] + H+ [cytosol] + Phosphate [cytosol] + Thiosulfate [cytosol] | several | 3.6.3.25 | HEJEAJ_00634 | -
L-valine transport via ABC system | ATP [cytosol] + H2O [cytosol] + L-Valine [extracellular space] -> ADP [cytosol] + H+ [cytosol] + Phosphate [cytosol] + L-Valine [cytosol] | several | - | HEJEAJ_03118 | -
L valine reversible transport via proton symport | H+ [extracellular space] + L-Valine [extracellular space] -> H+ [cytosol] + L-Valine [cytosol] | several | - | HEJEAJ_03396 | -
Xylotriose ABC transport | ATP [cytosol] + H2O [cytosol] + Xylotriose [extracellular space] -> ADP [cytosol] + H+ [cytosol] + Phosphate [cytosol] + Xylotriose [cytosol] | several | - | - | -
Oligo-xylan ABC transport | ATP [cytosol] + H2O [cytosol] + Xylan (4 backbone units, 1 glcur side chain) [extracellular space] -> ADP [cytosol] + H+ [cytosol] + Phosphate [cytosol] + Xylan (4 backbone units, 1 glcur side chain) [cytosol] | several | - | - | -
Xylobiose ABC transport | ATP [cytosol] + H2O [cytosol] + Xylobiose [extracellular space] -> ADP [cytosol] + H+ [cytosol] + Phosphate [cytosol] + Xylobiose [cytosol] | several | - | - | -
Acetoin transport via ABC system | R Acetoin [extracellular space] + ATP [cytosol] + H2O [cytosol] -> R Acetoin [cytosol] + ADP [cytosol] + H+ [cytosol] + Phosphate [cytosol] | several | - | HEJEAJ_02825 or (HEJEAJ_01305 and HEJEAJ_03028 and HEJEAJ_03030) | -
Acetoin efflux  via ABC system | R Acetoin [cytosol] + ATP [cytosol] + H2O [cytosol] -> R Acetoin [extracellular space] + ADP [cytosol] + H+ [cytosol] + Phosphate [cytosol] | several | - | HEJEAJ_01305 and HEJEAJ_03028 and HEJEAJ_03030 | -
Cobalt (Co+2) transport via diffusion (extracellular to cytoplasm) | Co2+ [cytosol] <-> Co2+ [extracellular space] | several | - | HEJEAJ_00624 | -
Cobalt transport via ABC system | ATP [cytosol] + Co2+ [extracellular space] + H2O [cytosol] -> ADP [cytosol] + Co2+ [cytosol] + H+ [cytosol] + Phosphate [cytosol] | several | - | HEJEAJ_02610 | -
Copper transport via ABC system | ATP [cytosol] + Copper [extracellular space] + H2O [cytosol] -> ADP [cytosol] + Copper [cytosol] + H+ [cytosol] + Phosphate [cytosol] | several | 3.6.3.4 | HEJEAJ_01482 | -
Copper export via ATPase | ATP [cytosol] + Copper [cytosol] + H2O [cytosol] -> ADP [cytosol] + Copper [extracellular space] + H+ [cytosol] + Phosphate [cytosol] | several | 3.6.3.4 | HEJEAJ_01482 or HEJEAJ_03008 | -
D-methionine transport via ABC system | ATP [cytosol] + H2O [cytosol] + D-Methionine [extracellular space] -> ADP [cytosol] + H+ [cytosol] + D-Methionine [cytosol] + Phosphate [cytosol] | several | - | HEJEAJ_03118 | -
Methionine antiporter | H+ [extracellular space] + D-Methionine [cytosol] -> H+ [cytosol] + D-Methionine [extracellular space] | several | - | HEJEAJ_00960 | -
Molybdate transport via ABC system | ATP [cytosol] + H2O [cytosol] + Molybdate [extracellular space] -> ADP [cytosol] + H+ [cytosol] + Molybdate [cytosol] + Phosphate [cytosol] | several | 3.6.3.29 | HEJEAJ_03192 | -
T06232b | ATP [cytosol] + H2O [cytosol] + Molybdate [cytosol] -> ADP [cytosol] + H+ [cytosol] + Molybdate [extracellular space] + Phosphate [cytosol] | several | 3.6.3.29 | HEJEAJ_03192 | -
Zinc transport out via antiport | H+ [extracellular space] + Potassium [extracellular space] + Zinc [cytosol] -> H+ [cytosol] + Potassium [cytosol] + Zinc [extracellular space] | several | - | HEJEAJ_00780 | -
Zinc transport via ABC system | ATP [cytosol] + H2O [cytosol] + Zinc [extracellular space] -> ADP [cytosol] + H+ [cytosol] + Phosphate [cytosol] + Zinc [cytosol] | several | 3.6.3.5 | HEJEAJ_00434 or HEJEAJ_03192 | -
Boundary reactions, extracellular space, both ways: 4-Hydroxy-benzyl alcohol; Methanethiol; Chloride.
Boundary reactions, cytosol, both ways: Arsenite.
Boundary reactions, extracellular space, leaves the system: Folate.

Genes: HEJEAJ_00539, HEJEAJ_00540, HEJEAJ_02825, HEJEAJ_01305, HEJEAJ_03028, HEJEAJ_03030, HEJEAJ_00444, HEJEAJ_00285, HEJEAJ_03118, HEJEAJ_00431, HEJEAJ_02658, HEJEAJ_03093, HEJEAJ_00780, HEJEAJ_00624, HEJEAJ_02610, HEJEAJ_01482, HEJEAJ_03008, HEJEAJ_02619, HEJEAJ_01183, HEJEAJ_01182, HEJEAJ_00520, HEJEAJ_00541, HEJEAJ_01437, HEJEAJ_02106, HEJEAJ_00104, HEJEAJ_01723, HEJEAJ_01729, HEJEAJ_01730, HEJEAJ_00434, HEJEAJ_01731, HEJEAJ_01826, HEJEAJ_00479, HEJEAJ_00247, HEJEAJ_00248, HEJEAJ_00249, HEJEAJ_03396, HEJEAJ_00960, HEJEAJ_03083, HEJEAJ_03421, HEJEAJ_00826, HEJEAJ_03192, HEJEAJ_03364, HEJEAJ_00811, HEJEAJ_00756, HEJEAJ_00634, HEJEAJ_00915, HEJEAJ_03553, HEJEAJ_00905, HEJEAJ_01975, HEJEAJ_02232, HEJEAJ_02233, HEJEAJ_02234, HEJEAJ_00378

Subsystem: Transport